GCA_010120595.1 (dienerlab/2026_strain_course): 4-hydroxyacetophenone degradation
Organism: an organism or community that the file does not name
4 reactions and 1 gene.

- H2O + NAD + 4-Hydroxymuconic semialdehyde → 2 H+ + NADH + Maleylacetate in the cytosol. 4-Hydroxymuconic-semialdehyde:NAD+ oxidoreductase (EC 1.2.1.61), encoded by CP038020_1_1807.
- H+ + NADH + Maleylacetate → NAD + 3-Oxoadipate in the cytosol. 3-oxoadipate:NAD+ oxidoreductase (EC 1.3.1.32), encoded by CP038020_1_1807.
- H+ + NADPH + Maleylacetate → NADP + 3-Oxoadipate in the cytosol. 3-oxoadipate:NADP+ oxidoreductase (EC 1.3.1.32), encoded by CP038020_1_1807.
- H+ + NADH + 5-Methylmaleylacetate → NAD + 2-Methyl-3-oxoadipate in the cytosol. maleylacetate reductase (EC 1.3.1.32), encoded by CP038020_1_1807.